2026093.4 (emmamglass/bacterialvaginosis_interactions): Phenylalanine, tyrosine and tryptophan biosynthesis
Organism: Bifidobacteriaceae bacterium NR016
16 reactions and 14 genes.
The model file names no subsystems; reactions are grouped by the subsystem or pathway that their identifiers have in BiGG, VMH, KEGG or MetaCyc, so a group may be only a fragment of its pathway.
The model names genes by KEGG entries, such as gva:HMPREF0424_0911. These are probably homologs, not this organism's own genes.

- Shikimate + NADP <=> 3-Dehydroshikimate + NADPH + H+ in the cytosol. Shikimate 5-Dehydrogenase (EC 1.1.1.25, 1.1.1.282), encoded by gva:HMPREF0424_0911 or ptp:RCA23_c30470.
- 5-Dehydroquinate <=> H2O + 3-Dehydroshikimate in the cytosol. 3-DEHYDROQUINATE-DEHYDRATASE-RXN (EC 4.2.1.10), encoded by gva:HMPREF0424_0381.
- Pretyrosine + H+ => CO2 + L-Phenylalanine + H2O in the cytosol. L-Arogenate hydro-lyase (decarboxylating) (EC 4.2.1.51, 4.2.1.91), encoded by vfi:VF_1270 or gva:HMPREF0424_0482 or bbay:A4V04_08065.
- ATP + Shikimate <=> 3-phosphoshikimate + ADP + H+ in the cytosol. ATP:shikimate 3-phosphotransferase (EC 2.7.1.71), encoded by gva:HMPREF0424_0380.
- Phosphoenolpyruvate + 3-phosphoshikimate => Phosphate + 5-O--1-Carboxyvinyl-3-phosphoshikimate in the cytosol. 3-Phosphoshikimate 1-Carboxyvinyltransferase (EC 2.5.1.19), encoded by gva:HMPREF0424_0622.
- 5-O--1-Carboxyvinyl-3-phosphoshikimate => Phosphate + Chorismate in the cytosol. Chorismate Synthase (EC 4.2.3.5), encoded by gva:HMPREF0424_0379.
- Chorismate => Prephenate in the cytosol. Chorismate Mutase (EC 5.4.99.5), encoded by gva:HMPREF0424_0482 or gva:HMPREF0424_0113.
- Prephenate + H+ => Phenylpyruvate + H2O + CO2 in the cytosol. Prephenate Dehydratase (EC 4.2.1.51, 4.2.1.91), encoded by vfi:VF_1270 or gva:HMPREF0424_0482 or bbay:A4V04_08065.
- NAD + Prephenate => NADH + CO2 + p-hydroxyphenylpyruvate in the cytosol. Prephenate Dehydrogenase (EC 1.3.1.12), encoded by gva:HMPREF0424_0483.
- H2O + Phosphoenolpyruvate + D-Erythrose4-phosphate => Phosphate + DAHP in the cytosol. Dahpsyn-Rxn.N (EC 2.5.1.54, 4.1.2.15), encoded by gva:HMPREF0424_0218.
- DAHP => 5-Dehydroquinate + Phosphate in the cytosol. 3-Dehydroquinate-Synthase-Rxn.D (EC 4.2.3.4), encoded by gva:HMPREF0424_0380.
- Anthranilate + PRPP => N-5-phosphoribosyl-anthranilate + PPi + H+ in the cytosol. ANPRT (EC 2.4.2.18), encoded by daa:AKL17_1428.
- N-5-phosphoribosyl-anthranilate <=> 1-(2-carboxyphenylamino)-1-deoxyribulose 5-phosphate in the cytosol. N-(5-Phospho-beta-D-ribosyl)anthranilate ketol-isomerase (EC 5.3.1.24), no gene assigned.
- 1-(2-carboxyphenylamino)-1-deoxyribulose 5-phosphate + H+ => H2O + CO2 + Indoleglycerol phosphate in the cytosol. 1-(2-Carboxyphenylamino)-1-Deoxy-D-Ribulose-5-Phosphate Carboxy-Lyase(Cyclizing) (EC 4.1.1.48), no gene assigned.
- Indoleglycerol phosphate <=> indol + Glyceraldehyde3-phosphate in the cytosol. (1S,2R)-1-C-(Indol-3-Yl)Glycerol 3-Phosphate D-Glyceraldehyde-3-Phosphate-Lyase (EC 4.1.2.8, 4.2.1.20), encoded by gva:HMPREF0424_1349.
- L-Serine + indol => L-Tryptophan + H2O in the cytosol. L-Serine hydro-lyase (adding indoleglycerol-phosphate) (EC 4.2.1.122, 4.2.1.20), encoded by gva:HMPREF0424_1349.

Genes: gva:HMPREF0424_0911, ptp:RCA23_c30470, vfi:VF_1270, gva:HMPREF0424_0482, bbay:A4V04_08065, gva:HMPREF0424_0380, gva:HMPREF0424_0218, gva:HMPREF0424_0113, gva:HMPREF0424_0379, gva:HMPREF0424_0381, daa:AKL17_1428, gva:HMPREF0424_1349, gva:HMPREF0424_0622, gva:HMPREF0424_0483